Benzoate degradation in Bacillus cereus LCT BC244
Subsystem of AGORA2 Bacillus cereus LCT BC244, a genome-scale metabolic model of Bacillus cereus LCT BC244, version 2.01. It holds 3 reactions and 4 genes.

1. 4-oxalocrotonate tautomerase (2HMCOXT), EC 5.3.2.6
   2-Hydroxymuconate ⇌ 4-Oxalocrotonate  (cytosol)
   Genes: UWI_RS0114800 or UWI_RS0121650
   MetaNetX MNXR59574

2. 1,2-dihydrodihydroxybenzoate dehydrogenase (BZDIOLDH), EC 1.3.1.25
   cis-1,2-dihydroxycyclohexa-3,5-diene-1-carboxylate + NAD+ → Catechol + CO2 + H+ + NADH  (cytosol)
   Genes: WP_001048421.1
   MetaNetX MNXR989

3. 4-carboxymuconolactone decarboxylase (CMLDC), EC 4.1.1.44
   2-Carboxy-2,5-dihydro-5-oxofuran-2-acetate + H+ → 5-Oxo-4,5-dihydrofuran-2-acetate + CO2  (cytosol)
   Genes: WP_000536685.1
   MetaNetX MNXR228